EMBL GEMs Clostridium botulinum BKT015925: Fatty acid activation
Organism: Clostridium botulinum BKT015925
3 reactions and 1 gene.
The model file names no subsystems; reactions are grouped by the subsystem or pathway that their identifiers have in BiGG, VMH, KEGG or MetaCyc, so a group may be only a fragment of its pathway.

1. Fatty acid  CoA ligase  hexadecanoate, EC 6.2.1.3
   ATP + Coenzyme A + Hexadecanoate (n-C16:0) → AMP + Palmitoyl-CoA (n-C16:0CoA) + Diphosphate  (cytosol)
   Genes: WP_013725552.1

2. Fatty acid  CoA ligase  hexadecenoate
   ATP + Coenzyme A + Hexadecenoate (n-C16:1) → AMP + Hexadecenoyl-CoA (n-C16:1CoA) + Diphosphate  (cytosol)
   Genes: WP_013725552.1

3. Fatty acid  CoA ligase  octadecenoate
   ATP + Coenzyme A + Octadecenoate (n-C18:1) → AMP + Octadecenoyl-CoA (n-C18:1CoA) + Diphosphate  (cytosol)
   Genes: WP_013725552.1